One subsystem of AGORA2 Escherichia coli SE15, a genome-scale metabolic model of Escherichia coli SE15, version 2.01: 23 reactions and 17 genes.

- 2 ATP + L-glutamine + H2O + Bicarbonate => 2 ADP + Carbamoyl phosphate + L-glutamate + 2 H+ + phosphate in the cytosol. Carbamoyl-Phosphate Synthase (Glutamine-Hydrolysing) (EC 6.3.5.5), encoded by 431946.3.33_4.peg or 431946.3.34_1.peg. Rhea 18636; KEGG R00575; MetaNetX MNXR96485.
- L-aspartate + Carbamoyl phosphate => N-Carbamoyl-L-aspartate + H+ + phosphate in the cytosol. aspartate carbamoyltransferase (EC 2.1.3.2), encoded by 431946.3.4303_5.peg. Rhea 20016; KEGG R01397; MetaNetX MNXR96080.
- (S)-dihydroorotate + H2O <=> N-Carbamoyl-L-aspartate + H+ in the cytosol. Dihydroorotase (EC 3.5.2.3), encoded by 431946.3.1010_6.peg. Rhea 24299; KEGG R01993; MetaNetX MNXR97428.
- ATP + L-glutamine + H2O + UTP => ADP + CTP + L-glutamate + 2 H+ + phosphate in the cytosol. CTP Synthase (Glutamine) (EC 6.3.4.2), encoded by 431946.3.2694_19.peg. Rhea 26429; KEGG R00573; MetaNetX MNXR96945.
- (S)-dihydroorotate + Ubiquinone-8 => Orotate + Ubiquinol-8 in the cytosol. dihydoorotic acid dehydrogenase (quinone8) (EC 1.3.5.2), encoded by 431946.3.900_7.peg. MetaNetX MNXR68704.
- Orotate + 5-Phospho-alpha-D-ribose 1-diphosphate => Orotidine 5-phosphate + Diphosphate in the cytosol. Orotidine-5-phosphate pyrophosphate phosphoribosyltransferase (EC 2.4.2.10), encoded by 431946.3.3625_13.peg. MetaNetX MNXR69599.
- H+ + Orotidine 5-phosphate => CO2 + UMP in the cytosol. Orotidine-5-Phosphate Decarboxylase (EC 4.1.1.23), encoded by 431946.3.1307_14.peg. Rhea 11599; KEGG R00965; MetaNetX MNXR102190.
- (S)-dihydroorotate + Menaquinone 8 => Menaquinol 8 + Orotate in the cytosol. dihydroorotic acid (menaquinone-8) (EC 1.3.5.2), encoded by 431946.3.900_7.peg. MetaNetX MNXR26702.
- ATP + Uridine => ADP + H+ + UMP in the cytosol. Uridine Kinase (ATP:Uridine) (EC 2.7.1.213, 2.7.1.48), encoded by ECSF_RS10455. KEGG R00964; MetaNetX MNXR105162.
- Cytidine + dCTP => CMP + dCDP + H+ in the cytosol. cytidine kinase (dCTP:Cytidine) (EC 2.7.1.48), encoded by ECSF_RS10455. MetaNetX MNXR73903.
- Cytidine + dUTP => CMP + dUDP + H+ in the cytosol. cytidine kinase (dUTP:Cytidine) (EC 2.7.1.48), encoded by ECSF_RS10455. MetaNetX MNXR73904.
- Cytidine + dATP => CMP + dADP + H+ in the cytosol. cytidine kinase (dATP:Cytidine) (EC 2.7.1.48), encoded by ECSF_RS10455. MetaNetX MNXR59265.
- Cytidine + dGTP => CMP + dGDP + H+ in the cytosol. cytidine kinase (dGTP:Cytidine) (EC 2.7.1.48), encoded by ECSF_RS10455. MetaNetX MNXR73843.
- Cytidine + dTTP => CMP + dTDP + H+ in the cytosol. cytidine kinase (dTTP:Cytidine) (EC 2.7.1.48), encoded by ECSF_RS10455. MetaNetX MNXR73844.
- GTP + Uridine => GDP + H+ + UMP in the cytosol. uridine kinase (GTP:Uridine) (EC 2.7.1.48), encoded by ECSF_RS10455. KEGG R00968; MetaNetX MNXR105163.
- ITP(3-) + Uridine => H+ + IDP(3-) + UMP in the cytosol. uridine kinase (ITP:Uridine) (EC 2.7.1.48), encoded by ECSF_RS10455. KEGG R00970; MetaNetX MNXR105164.
- Uridine + UTP => H+ + UDP + UMP in the cytosol. uridine kinase (UTP:Uridine) (EC 2.7.1.48), encoded by ECSF_RS10455. MetaNetX MNXR73712.
- dCTP + Uridine => dCDP + H+ + UMP in the cytosol. uridine kinase (dCTP:Uridine) (EC 2.7.1.48), encoded by ECSF_RS10455. MetaNetX MNXR73895.
- dUTP + Uridine => dUDP + H+ + UMP in the cytosol. uridine kinase (dUTP:Uridine) (EC 2.7.1.48), encoded by ECSF_RS10455. MetaNetX MNXR73896.
- dATP + Uridine => dADP + H+ + UMP in the cytosol. uridine kinase (dATP:Uridine) (EC 2.7.1.48), encoded by ECSF_RS10455. MetaNetX MNXR59266.
- dGTP + Uridine => dGDP + H+ + UMP in the cytosol. uridine kinase (dGTP:Uridine) (EC 2.7.1.48), encoded by ECSF_RS10455. MetaNetX MNXR73814.
- dTTP + Uridine => dTDP + H+ + UMP in the cytosol. uridine kinase (dTTP:Uridine) (EC 2.7.1.48), encoded by ECSF_RS10455. MetaNetX MNXR73845.
- alpha-D-Ribose 5-phosphate + uracil <=> H2O + Pseudouridine 5-phosphate in the cytosol. yUMP synthetase (EC 4.2.1.70), encoded by (ECSF_RS11720 and ECSF_RS15985) or (ECSF_RS00315 and ECSF_RS11040 and ECSF_RS06615 and ECSF_RS13000 and ECSF_RS05490 and ECSF_RS05240). MetaNetX MNXR70083.

Subsystem: Pyrimidine synthesis